Cardiolipin Biosynthesis CL(10:0/14:1(9Z)/15:1(9Z)/27:1(11Z)) (SMP0003764, PW004562)

Organism: Saccharomyces cerevisiae
Category: Metabolite Pathway / Metabolic

Summary
The biosynthesis of cardiolipin (CL) begins in the endoplasmic reticulum. Glycerone phosphate interacts with an NADPH resulting in the release of NADP and glycerol 3-phosphate. Glycerol 3-phosphate reacts with glycerol-3-phosphate O-acyltransferase resulting in the release of 1-acyl-sn-glycerol 3-phosphate (lysophosphatidic acid or LysoPA). The resulting compound reacts with an acyl-CoA via lysophosphatidate acyltransferase, resulting in the release of a phosphatidic acid (PA or 1,2-diacyl-sn-glycerol 3-phosphate). Phosphatidic acid is transported to the mitochondrial outer membrane. Once in, it gets transported into the mitochondrial inner membrane. The phosphatidic acid reacts with cytidine triphosphate through a phosphatidate cytidyltransferase resulting in the release of a CDP-diacylglycerol (CDP-DG). The resulting compound reacts with a glycerol 3-phosphate through a CDP-diacylglycerol-glycerol-3-phosphate 3-phosphatidyltransferase resulting in the release of cytidine monophosphate and phosphatidylglycerophosphate (PGP). PGP reacts with phosphatidylglycerophosphatase GEP4 resulting in the release of phosphatidylglycerol (PG). PG reacts with a CDP-DG through a cardiolipin synthase resulting in the release of CL and cytidine monophosphate. Cardiolipin remodelling begins with the removal of an acyl chain to form 1-monolysocardiolipin (1-MLCL) via the lipase Cld1p. This is followed by the enzyme Taz1p transferring an acyl chain from a phospholipid (e.g. phosphatidylcholine) to reform cardiolipin.

Reactions and transport
1. Hydrogen Ion + Glycerone phosphate + NADPH => NADP + Glycerol 3-phosphate
2. (2E)-Hexadecenoyl-CoA + Glycerol 3-phosphate => Coenzyme A + 1-palmitoylglycerol 3-phosphate; enzyme: Glycerol-3-phosphate O-acyltransferase (GPT2, SCT1)
3. Palmityl-CoA + 1-palmitoylglycerol 3-phosphate => Coenzyme A + PA(10:0/14:1(9Z)); enzyme: oleoyl-CoA: lysophosphatidate acyltransferase (LOA1, ALE1, TGL4, SLC1, TGL5)
4. Transport: PA(10:0/14:1(9Z)) [Endoplasmic Reticulum] => PA(10:0/14:1(9Z)) [Mitochondrial Outer Membrane]; transporter: ERMES COMPLEX (MMM1, MDM12, MDM10, MDM34)
5. Transport: PA(10:0/14:1(9Z)) [Mitochondrial Outer Membrane] => PA(10:0/14:1(9Z)) [Inner Membrane]; transporter: Ups1/Mdm35p heterodimer (UPS1, MDM35)
6. Cytidine triphosphate + PA(10:0/14:1(9Z)) + Hydrogen Ion => CDP-DG(10:0/14:1(9Z)) + Pyrophosphate; enzyme: Phosphatidate cytidylyltransferase (CDS1, TAM41); EC 2.7.7.41
7. CDP-DG(10:0/14:1(9Z)) + Glycerol 3-phosphate => Cytidine monophosphate + PGP(16:0/16:0) + Hydrogen Ion; enzyme: CDP-diacylglycerol--glycerol-3-phosphate 3-phosphatidyltransferase (PGS1); EC 2.7.8.5
8. Water + PGP(16:0/16:0) => PG(16:0/16:0) + Phosphate; enzyme: Phosphatidylglycerophosphatase GEP4, mitochondrial (GEP4); EC 3.1.3.27
9. PG(16:0/16:0) + CDP-DG(15:1(9Z)/27:1(11Z)) => Cytidine monophosphate + Hydrogen Ion + CL(10:0/14:1(9Z)/15:1(9Z)/27:1(11Z)); enzyme: Cardiolipin synthase (CMP-forming) (CRD1); EC 2.7.8.41
10. CL(10:0/14:1(9Z)/15:1(9Z)/27:1(11Z)) => CL(10:0/14:1(9Z)/15:1(9Z)/27:1(11Z)) (the change is not specified)
11. CL(10:0/14:1(9Z)/15:1(9Z)/27:1(11Z)) => 1-MLCL(0:0/16:0/16:0/16:0); enzyme: lipase Cldp1 (CENPK1137D_3078)
12. 1-MLCL(0:0/16:0/16:0/16:0) => 2-MLCL(16:0/16:0/16:0/0:0)
13. 2-MLCL(16:0/16:0/16:0/0:0) => 2-MLCL(16:0/16:0/16:0/0:0) (the change is not specified)
14. 2-MLCL(16:0/16:0/16:0/0:0) => CL(10:0/14:1(9Z)/15:1(9Z)/27:1(11Z)); enzyme: transacylase Taz1p (CENPK1137D_1833)

Proteins
Glycerol-3-phosphate O-acyltransferase 2 (GPT2, P36148); Glycerol-3-phosphate O-acyltransferase 1 (SCT1, P32784); acyl-CoA:lyso-phospholipid acyltransferase (ALE1, Q08548); Probable 1-acyl-sn-glycerol-3-phosphate acyltransferase (SLC1, P33333); Lipase 4 (TGL4, P36165); Lysophosphatidic acid:oleoyl-CoA acyltransferase 1 (LOA1, Q06508); Lipase 5 (TGL5, Q12043); CDP-diacylglycerol--glycerol-3-phosphate 3-phosphatidyltransferase (PGS1, P25578); Phosphatidate cytidylyltransferase, mitochondrial (TAM41, P53230); Phosphatidylglycerophosphatase GEP4, mitochondrial (GEP4, P38812); Protein UPS1, mitochondrial (UPS1, Q05776); Mitochondrial distribution and morphology protein 34 (MDM34, P53083); Phosphatidate cytidylyltransferase (CDS1, P38221); Mitochondrial distribution and morphology protein 35 (MDM35, O60200); Maintenance of mitochondrial morphology protein 1 (MMM1, P41800); Mitochondrial distribution and morphology protein 10 (MDM10, P18409); Mitochondrial distribution and morphology protein 12 (MDM12, Q92328); Cardiolipin synthase (CMP-forming) (CRD1, Q07560); lipase Cldp1 (CENPK1137D_3078, N1P9W4); transacylase Taz1p (CENPK1137D_1833, N1NWI7)

Metabolites
(2E)-Hexadecenoyl-CoA; 1-MLCL(0:0/16:0/16:0/16:0); 1-palmitoylglycerol 3-phosphate; 2-MLCL(16:0/16:0/16:0/0:0); CDP-DG(10:0/14:1(9Z)); CDP-DG(15:1(9Z)/27:1(11Z)); CL(10:0/14:1(9Z)/15:1(9Z)/27:1(11Z)); Coenzyme A; Cytidine monophosphate; Cytidine triphosphate; Glycerol 3-phosphate; Glycerone phosphate; Hydrogen Ion; NADP; NADPH; PA(10:0/14:1(9Z)); PG(16:0/16:0); PGP(16:0/16:0); Palmityl-CoA; Phosphate; Pyrophosphate; Water

References
PMID 8196651, PMID 7961476, PMID 15210723, PMID 7476212, PMID 8789261, PMID 9169874, PMID 11544256, PMID 8196765, PMID 24374639, PMID 7608137, PMID 1332308, PMID 8972579, PMID 8203164